One subsystem of AGORA2 Lactococcus garvieae 21881, a genome-scale metabolic model of Lactococcus garvieae 21881, version 2.01: 3 reactions and 6 genes.
Reactions are grouped by the subsystem they have in other AGORA2 strains.

1. UDP-apiose:apigenin 7-O-beta-D-glucoside 2-O-beta-D-apiofuranosyltransferase
   Apigenin 7-O-beta-D-glucoside + UDP-apiose <=> Apigenin 7-O-[beta-D-apiosyl-(1->2)-beta-D-glucoside] + H+ + UDP  (cytoplasm)
   Genes: LG21881_RS0101765

2. Digalacturonate hydrolase
   Digalacturonate + H2O <=> 2 D-Galacturonate  (cytoplasm)
   Genes: LG21881_RS0110375

3. sucrose hydrolyzing enzyme, EC 3.2.1.26
   H2O + Sucrose => D-Fructose + D-glucose  (cytoplasm)
   Genes: LG21881_RS0107320 or WP_019292548.1 or LG21881_RS0108965 or WP_019292307.1
   MetaNetX MNXR93687

Genes: LG21881_RS0101765, LG21881_RS0110375, LG21881_RS0107320, WP_019292548.1, LG21881_RS0108965, WP_019292307.1

Subsystem: Plant polysaccharide degradation